A KEGG organism pathway
Organism: Gloeophyllum trabeum (Eukaryotes > Fungi > Basidiomycetes > Agaricomycetes) (part 1 of 3)
Derived from the reference map by orthology, which does not show that the pathway is active here.

## Reaction sequence 1
1. trans,trans-Farnesyl diphosphate <=> Presqualene diphosphate. 2 trans,trans-Farnesyl diphosphate <=> Diphosphate + Presqualene diphosphate (R00702, EC 2.5.1.21). Catalysed by farnesyl-diphosphate farnesyltransferase: GLOTRDRAFT_128035.
2. Presqualene diphosphate <=> Squalene. Presqualene diphosphate + NADPH + H+ <=> Diphosphate + Squalene + NADP+ (R02872, EC 2.5.1.21). Catalysed by farnesyl-diphosphate farnesyltransferase: GLOTRDRAFT_128035.
3. Squalene <=> (S)-2,3-Epoxysqualene. Squalene + Oxygen + [Reduced NADPH---hemoprotein reductase] <=> (S)-2,3-Epoxysqualene + [Oxidized NADPH---hemoprotein reductase] + H2O (R02874, EC 1.14.14.17). Catalysed by squalene monooxygenase: GLOTRDRAFT_128167.
4. (S)-2,3-Epoxysqualene <=> Lanosterol (R03199, EC 5.4.99.7). Catalysed by lanosterol synthase: GLOTRDRAFT_82165.
5. Lanosterol <=> 4,4-Dimethyl-5alpha-cholesta-8,14,24-trien-3beta-ol. Lanosterol + 3 [Reduced NADPH---hemoprotein reductase] + 3 Oxygen <=> 4,4-Dimethyl-5alpha-cholesta-8,14,24-trien-3beta-ol + Formate + 3 [Oxidized NADPH---hemoprotein reductase] + 4 H2O (R05640, EC 1.14.14.154). Catalysed by sterol 14alpha-demethylase: GLOTRDRAFT_122087.
6. 4,4-Dimethyl-5alpha-cholesta-8,14,24-trien-3beta-ol <=> 14-Demethyllanosterol. 14-Demethyllanosterol + NADP+ <=> 4,4-Dimethyl-5alpha-cholesta-8,14,24-trien-3beta-ol + NADPH + H+ (R05639, EC 1.3.1.70). Catalysed by Delta14-sterol reductase: GLOTRDRAFT_62003.
7. 14-Demethyllanosterol <=> 4alpha-Methylzymosterol-4-carboxylate. 14-Demethyllanosterol + 6 Ferrocytochrome b5 + 3 Oxygen + 6 H+ <=> 4alpha-Methylzymosterol-4-carboxylate + 6 Ferricytochrome b5 + 4 H2O (R07509, EC 1.14.18.9). Catalysed by methylsterol monooxygenase: GLOTRDRAFT_140138.
8. 4alpha-Methylzymosterol-4-carboxylate <=> 3-Keto-4-methylzymosterol. 4alpha-Methylzymosterol-4-carboxylate + NADP+ <=> 3-Keto-4-methylzymosterol + NADPH + H+ + CO2 (R07494, EC 1.1.1.170). Catalysed by sterol-4alpha-carboxylate 3-dehydrogenase (decarboxylating): GLOTRDRAFT_77094.
9. 3-Keto-4-methylzymosterol <=> 4alpha-Methylzymosterol. 3-Keto-4-methylzymosterol + NADPH + H+ <=> 4alpha-Methylzymosterol + NADP+ (R07495, EC 1.1.1.270). Catalysed by 3-keto steroid reductase: GLOTRDRAFT_103653.
10. 4alpha-Methylzymosterol <=> 4alpha-Carboxy-5alpha-cholesta-8,24-dien-3beta-ol. 4alpha-Methylzymosterol + 6 Ferrocytochrome b5 + 3 Oxygen + 6 H+ <=> 4alpha-Carboxy-5alpha-cholesta-8,24-dien-3beta-ol + 6 Ferricytochrome b5 + 4 H2O (R12403, EC 1.14.18.9). Catalysed by methylsterol monooxygenase: GLOTRDRAFT_140138.
11. 4alpha-Carboxy-5alpha-cholesta-8,24-dien-3beta-ol <=> Zymosterone. 4alpha-Carboxy-5alpha-cholesta-8,24-dien-3beta-ol + NADP+ <=> Zymosterone + NADPH + H+ + CO2 (R12404, EC 1.1.1.170). Catalysed by sterol-4alpha-carboxylate 3-dehydrogenase (decarboxylating): GLOTRDRAFT_77094.
12. Zymosterone <=> Zymosterol. Zymosterone + NADPH + H+ <=> Zymosterol + NADP+ (R12405, EC 1.1.1.270). Catalysed by 3-keto steroid reductase: GLOTRDRAFT_103653.
13. Zymosterol <=> Fecosterol. S-Adenosyl-L-methionine + Zymosterol <=> S-Adenosyl-L-homocysteine + Fecosterol (R04427, EC 2.1.1.41). Catalysed by sterol 24-C-methyltransferase: GLOTRDRAFT_122852.
14. Fecosterol <=> Episterol (R07497). Catalysed by C-8 sterol isomerase: GLOTRDRAFT_80595.
15. Episterol <=> 5-Dehydroepisterol. Episterol + 2 Ferrocytochrome b5 + Oxygen + 2 H+ <=> 5-Dehydroepisterol + 2 Ferricytochrome b5 + 2 H2O (R07491, EC 1.14.19.20). Catalysed by Delta7-sterol 5-desaturase: GLOTRDRAFT_101052.
16. 5-Dehydroepisterol <=> Ergosta-5,7,22,24(28)-tetraen-3beta-ol. 5-Dehydroepisterol + NADPH + H+ + Oxygen <=> Ergosta-5,7,22,24(28)-tetraen-3beta-ol + NADP+ + 2 H2O (R07506, EC 1.14.19.41). Catalysed by sterol 22-desaturase: GLOTRDRAFT_53715.
17. Ergosta-5,7,22,24(28)-tetraen-3beta-ol <=> Ergosterol. Ergosterol + NADP+ <=> Ergosta-5,7,22,24(28)-tetraen-3beta-ol + NADPH + H+ (R05641, EC 1.3.1.71). Catalysed by Delta24(24(1))-sterol reductase: GLOTRDRAFT_110752.
18. Ergosterol => Vitamin D2. Ergosterol + hn <=> Vitamin D2 (R03677). Non-enzymatic.

## Reaction sequence 2
1. Pyruvate <=> (S)-2-Acetolactate. (S)-2-Acetolactate + CO2 <=> 2 Pyruvate (R00226, EC 2.2.1.6). Catalysed by acetolactate synthase I/II/III large subunit: GLOTRDRAFT_98657; acetolactate synthase I/III small subunit: GLOTRDRAFT_58508.
2. (S)-2-Acetolactate <=> 3-Hydroxy-3-methyl-2-oxobutanoic acid (R05071, EC 1.1.1.86). Catalysed by ketol-acid reductoisomerase: GLOTRDRAFT_101056.
3. 3-Hydroxy-3-methyl-2-oxobutanoic acid <=> (R)-2,3-Dihydroxy-3-methylbutanoate. (R)-2,3-Dihydroxy-3-methylbutanoate + NADP+ <=> 3-Hydroxy-3-methyl-2-oxobutanoic acid + NADPH + H+ (R04440, EC 1.1.1.86). Catalysed by ketol-acid reductoisomerase: GLOTRDRAFT_101056.
Alternative to steps 2-3: (S)-2-Acetolactate => (R)-2,3-Dihydroxy-3-methylbutanoate. (R)-2,3-Dihydroxy-3-methylbutanoate + NADP+ <=> (S)-2-Acetolactate + NADPH + H+ (R04439, EC 1.1.1.86). Catalysed by ketol-acid reductoisomerase: GLOTRDRAFT_101056.
4. (R)-2,3-Dihydroxy-3-methylbutanoate <=> 3-Methyl-2-oxobutanoic acid. (R)-2,3-Dihydroxy-3-methylbutanoate <=> 3-Methyl-2-oxobutanoic acid + H2O (R04441, EC 4.2.1.9). Catalysed by dihydroxy-acid dehydratase: GLOTRDRAFT_106262, GLOTRDRAFT_110464.
5. 3-Methyl-2-oxobutanoic acid <=> L-Valine. L-Valine + 2-Oxoglutarate <=> 3-Methyl-2-oxobutanoic acid + L-Glutamate (R01214, EC 2.6.1.42). Catalysed by branched-chain amino acid aminotransferase: GLOTRDRAFT_68954, GLOTRDRAFT_69668.
6. New starting compound: 2-Oxobutanoate <=> (S)-2-Aceto-2-hydroxybutanoate. Pyruvate + 2-Oxobutanoate <=> (S)-2-Aceto-2-hydroxybutanoate + CO2 (R08648, EC 2.2.1.6). Catalysed by acetolactate synthase I/II/III large subunit: GLOTRDRAFT_98657; acetolactate synthase I/III small subunit: GLOTRDRAFT_58508.
7. (S)-2-Aceto-2-hydroxybutanoate <=> (R)-3-Hydroxy-3-methyl-2-oxopentanoate (R05069, EC 1.1.1.86). Catalysed by ketol-acid reductoisomerase: GLOTRDRAFT_101056.
8. (R)-3-Hydroxy-3-methyl-2-oxopentanoate <=> (R)-2,3-Dihydroxy-3-methylpentanoate. (R)-2,3-Dihydroxy-3-methylpentanoate + NADP+ <=> (R)-3-Hydroxy-3-methyl-2-oxopentanoate + NADPH + H+ (R05068, EC 1.1.1.86). Catalysed by ketol-acid reductoisomerase: GLOTRDRAFT_101056.
9. (R)-2,3-Dihydroxy-3-methylpentanoate <=> (S)-3-Methyl-2-oxopentanoic acid. (R)-2,3-Dihydroxy-3-methylpentanoate <=> (S)-3-Methyl-2-oxopentanoic acid + H2O (R05070, EC 4.2.1.9). Catalysed by dihydroxy-acid dehydratase: GLOTRDRAFT_106262, GLOTRDRAFT_110464.
10. (S)-3-Methyl-2-oxopentanoic acid <=> L-Isoleucine. L-Isoleucine + 2-Oxoglutarate <=> (S)-3-Methyl-2-oxopentanoic acid + L-Glutamate (R02199, EC 2.6.1.42). Catalysed by branched-chain amino acid aminotransferase: GLOTRDRAFT_68954, GLOTRDRAFT_69668.

## Reaction sequence 3
1. 5-Phospho-alpha-D-ribose 1-diphosphate <=> 1-(5-Phospho-D-ribosyl)-ATP. 1-(5-Phospho-D-ribosyl)-ATP + Diphosphate <=> ATP + 5-Phospho-alpha-D-ribose 1-diphosphate (R01071, EC 2.4.2.17). Catalysed by ATP phosphoribosyltransferase: GLOTRDRAFT_77673.
2. 1-(5-Phospho-D-ribosyl)-ATP <=> Phosphoribosyl-AMP. 1-(5-Phospho-D-ribosyl)-ATP + H2O <=> Phosphoribosyl-AMP + Diphosphate (R04035, EC 3.6.1.31). Catalysed by phosphoribosyl-ATP pyrophosphohydrolase / phosphoribosyl-AMP cyclohydrolase / histidinol dehydrogenase: GLOTRDRAFT_103469.
3. Phosphoribosyl-AMP <=> 5-(5-Phospho-D-ribosylaminoformimino)-1-(5-phosphoribosyl)-imidazole-4-carboxamide. Phosphoribosyl-AMP + H2O <=> 5-(5-Phospho-D-ribosylaminoformimino)-1-(5-phosphoribosyl)-imidazole-4-carboxamide (R04037, EC 3.5.4.19). Catalysed by phosphoribosyl-ATP pyrophosphohydrolase / phosphoribosyl-AMP cyclohydrolase / histidinol dehydrogenase: GLOTRDRAFT_103469.
4. 5-(5-Phospho-D-ribosylaminoformimino)-1-(5-phosphoribosyl)-imidazole-4-carboxamide <=> N-(5'-Phospho-D-1'-ribulosylformimino)-5-amino-1-(5''-phospho-D-ribosyl)-4-imidazolecarboxamide (R04640, EC 5.3.1.16). Catalysed by phosphoribosylformimino-5-aminoimidazole carboxamide ribotide isomerase: GLOTRDRAFT_125546.
5. N-(5'-Phospho-D-1'-ribulosylformimino)-5-amino-1-(5''-phospho-D-ribosyl)-4-imidazolecarboxamide <=> D-erythro-1-(Imidazol-4-yl)glycerol 3-phosphate. N-(5'-Phospho-D-1'-ribulosylformimino)-5-amino-1-(5''-phospho-D-ribosyl)-4-imidazolecarboxamide + L-Glutamine <=> D-erythro-1-(Imidazol-4-yl)glycerol 3-phosphate + 1-(5'-Phosphoribosyl)-5-amino-4-imidazolecarboxamide + L-Glutamate (R04558, EC 4.3.2.10). Catalysed by imidazole glycerol-phosphate synthase: GLOTRDRAFT_52855.
6. D-erythro-1-(Imidazol-4-yl)glycerol 3-phosphate <=> 3-(Imidazol-4-yl)-2-oxopropyl phosphate. D-erythro-1-(Imidazol-4-yl)glycerol 3-phosphate <=> 3-(Imidazol-4-yl)-2-oxopropyl phosphate + H2O (R03457, EC 4.2.1.19). Catalysed by imidazoleglycerol-phosphate dehydratase: GLOTRDRAFT_120130.
7. 3-(Imidazol-4-yl)-2-oxopropyl phosphate <=> L-Histidinol phosphate. L-Histidinol phosphate + 2-Oxoglutarate <=> 3-(Imidazol-4-yl)-2-oxopropyl phosphate + L-Glutamate (R03243, EC 2.6.1.9). Catalysed by histidinol-phosphate aminotransferase: GLOTRDRAFT_130934.
8. L-Histidinol phosphate <=> L-Histidinol. L-Histidinol phosphate + H2O <=> L-Histidinol + Orthophosphate (R03013, EC 3.1.3.15). Catalysed by histidinol-phosphatase (PHP family): GLOTRDRAFT_50692.
9. L-Histidinol <=> L-Histidinal. L-Histidinol + NAD+ <=> L-Histidinal + NADH + H+ (R03012, EC 1.1.1.23). Catalysed by phosphoribosyl-ATP pyrophosphohydrolase / phosphoribosyl-AMP cyclohydrolase / histidinol dehydrogenase: GLOTRDRAFT_103469.
10. L-Histidinal <=> L-Histidine. L-Histidinal + H2O + NAD+ <=> L-Histidine + NADH + H+ (R01163, EC 1.1.1.23). Catalysed by phosphoribosyl-ATP pyrophosphohydrolase / phosphoribosyl-AMP cyclohydrolase / histidinol dehydrogenase: GLOTRDRAFT_103469.

## Reaction sequence 4
1. Glycine <=> 5-Aminolevulinate. Succinyl-CoA + Glycine <=> 5-Aminolevulinate + CoA + CO2 (R00830, EC 2.3.1.37). Catalysed by 5-aminolevulinate synthase: GLOTRDRAFT_114233.
2. 5-Aminolevulinate <=> Porphobilinogen. 2 5-Aminolevulinate <=> Porphobilinogen + 2 H2O (R00036, EC 4.2.1.24). Catalysed by porphobilinogen synthase: GLOTRDRAFT_58610.
3. Porphobilinogen <=> Hydroxymethylbilane. 4 Porphobilinogen + H2O <=> Hydroxymethylbilane + 4 Ammonia (R00084, EC 2.5.1.61). Catalysed by hydroxymethylbilane synthase: GLOTRDRAFT_113630.
4. Hydroxymethylbilane <=> Uroporphyrinogen III. Hydroxymethylbilane <=> Uroporphyrinogen III + H2O (R03165, EC 4.2.1.75). Catalysed by uroporphyrinogen-III synthase: GLOTRDRAFT_75831.
5. Uroporphyrinogen III <=> Coproporphyrinogen III. Uroporphyrinogen III <=> Coproporphyrinogen III + 4 CO2 (R03197, EC 4.1.1.37). Catalysed by uroporphyrinogen decarboxylase: GLOTRDRAFT_119646.
6. Coproporphyrinogen III <=> Protoporphyrinogen IX. Coproporphyrinogen III + Oxygen <=> Protoporphyrinogen IX + 2 CO2 + 2 H2O (R03220, EC 1.3.3.3). Catalysed by coproporphyrinogen III oxidase: GLOTRDRAFT_111455.
7. Protoporphyrinogen IX <=> Protoporphyrin. Protoporphyrinogen IX + 3 Oxygen <=> Protoporphyrin + 3 Hydrogen peroxide (R03222, EC 1.3.3.4). Catalysed by protoporphyrinogen/coproporphyrinogen III oxidase: GLOTRDRAFT_107793, GLOTRDRAFT_141638.
8. Protoporphyrin <=> Heme. Protoporphyrin + Fe2+ <=> Heme + 2 H+ (R00310, EC 4.98.1.1). Catalysed by protoporphyrin/coproporphyrin ferrochelatase: GLOTRDRAFT_58975.

## Reaction sequence 5
1. Phosphoenolpyruvate + D-Erythrose 4-phosphate <=> 2-Dehydro-3-deoxy-D-arabino-heptonate 7-phosphate. Phosphoenolpyruvate + D-Erythrose 4-phosphate + H2O <=> 2-Dehydro-3-deoxy-D-arabino-heptonate 7-phosphate + Orthophosphate (R01826, EC 2.5.1.54). Catalysed by 3-deoxy-7-phosphoheptulonate synthase: GLOTRDRAFT_40881, GLOTRDRAFT_42575, GLOTRDRAFT_81794.
2. 2-Dehydro-3-deoxy-D-arabino-heptonate 7-phosphate <=> 3-Dehydroquinate. 2-Dehydro-3-deoxy-D-arabino-heptonate 7-phosphate <=> 3-Dehydroquinate + Orthophosphate (R03083, EC 4.2.3.4). Catalysed by pentafunctional AROM polypeptide: GLOTRDRAFT_117906.
3. 3-Dehydroquinate <=> 3-Dehydroshikimate. 3-Dehydroquinate <=> 3-Dehydroshikimate + H2O (R03084, EC 4.2.1.10). Catalysed by pentafunctional AROM polypeptide: GLOTRDRAFT_117906.
4. 3-Dehydroshikimate <=> Shikimate. Shikimate + NADP+ <=> 3-Dehydroshikimate + NADPH + H+ (R02413, EC 1.1.1.25). Catalysed by pentafunctional AROM polypeptide: GLOTRDRAFT_117906.
5. Shikimate <=> Shikimate 3-phosphate. ATP + Shikimate <=> ADP + Shikimate 3-phosphate (R02412, EC 2.7.1.71). Catalysed by pentafunctional AROM polypeptide: GLOTRDRAFT_117906.
6. Shikimate 3-phosphate <=> 5-O-(1-Carboxyvinyl)-3-phosphoshikimate. Phosphoenolpyruvate + Shikimate 3-phosphate <=> Orthophosphate + 5-O-(1-Carboxyvinyl)-3-phosphoshikimate (R03460, EC 2.5.1.19). Catalysed by pentafunctional AROM polypeptide: GLOTRDRAFT_117906.
7. 5-O-(1-Carboxyvinyl)-3-phosphoshikimate <=> Chorismate. 5-O-(1-Carboxyvinyl)-3-phosphoshikimate <=> Chorismate + Orthophosphate (R01714, EC 4.2.3.5). Catalysed by chorismate synthase: GLOTRDRAFT_69385.

## Reaction sequence 6
1. Chorismate <=> Anthranilate. Chorismate + Ammonia <=> Anthranilate + Pyruvate + H2O (R00985, EC 4.1.3.27). Catalysed by anthranilate synthase / indole-3-glycerol phosphate synthase: GLOTRDRAFT_59089; anthranilate synthase component I: GLOTRDRAFT_126926; anthranilate synthase / indole-3-glycerol phosphate synthase / phosphoribosylanthranilate isomerase: GLOTRDRAFT_76302. Alternatively: Chorismate + L-Glutamine <=> Anthranilate + Pyruvate + L-Glutamate (R00986, EC 4.1.3.27). Catalysed by anthranilate synthase / indole-3-glycerol phosphate synthase: GLOTRDRAFT_59089; anthranilate synthase component I: GLOTRDRAFT_126926; anthranilate synthase / indole-3-glycerol phosphate synthase / phosphoribosylanthranilate isomerase: GLOTRDRAFT_76302.
2. Anthranilate <=> N-(5-Phospho-D-ribosyl)anthranilate. N-(5-Phospho-D-ribosyl)anthranilate + Diphosphate <=> Anthranilate + 5-Phospho-alpha-D-ribose 1-diphosphate (R01073, EC 2.4.2.18). Catalysed by anthranilate phosphoribosyltransferase: GLOTRDRAFT_62271.
3. N-(5-Phospho-D-ribosyl)anthranilate <=> 1-(2-Carboxyphenylamino)-1-deoxy-D-ribulose 5-phosphate (R03509, EC 5.3.1.24). Catalysed by anthranilate synthase / indole-3-glycerol phosphate synthase / phosphoribosylanthranilate isomerase: GLOTRDRAFT_76302.
4. 1-(2-Carboxyphenylamino)-1-deoxy-D-ribulose 5-phosphate <=> Indoleglycerol phosphate. 1-(2-Carboxyphenylamino)-1-deoxy-D-ribulose 5-phosphate <=> Indoleglycerol phosphate + CO2 + H2O (R03508, EC 4.1.1.48). Catalysed by anthranilate synthase / indole-3-glycerol phosphate synthase: GLOTRDRAFT_59089; anthranilate synthase / indole-3-glycerol phosphate synthase / phosphoribosylanthranilate isomerase: GLOTRDRAFT_76302.
5. Indoleglycerol phosphate <=> L-Tryptophan. L-Serine + Indoleglycerol phosphate <=> L-Tryptophan + D-Glyceraldehyde 3-phosphate + H2O (R02722, EC 4.2.1.20). Catalysed by tryptophan synthase: GLOTRDRAFT_56488.

## Reaction sequence 7
1. Acetyl-CoA + Oxaloacetate <=> Citrate. Citrate + CoA <=> Acetyl-CoA + H2O + Oxaloacetate (R00351, EC 2.3.3.1, 2.3.3.5). Catalysed by citrate synthase: GLOTRDRAFT_100546, GLOTRDRAFT_79994; 2-methylcitrate synthase: GLOTRDRAFT_114800.
2. Citrate <=> cis-Aconitate. Citrate <=> cis-Aconitate + H2O (R01325, EC 4.2.1.3). Catalysed by aconitate hydratase: GLOTRDRAFT_99959.
3. cis-Aconitate <=> Isocitrate. Isocitrate <=> cis-Aconitate + H2O (R01900, EC 4.2.1.3). Catalysed by aconitate hydratase: GLOTRDRAFT_99959.
4. Isocitrate <=> Glyoxylate. Isocitrate <=> Succinate + Glyoxylate (R00479, EC 4.1.3.1). Catalysed by isocitrate/methylisocitrate lyase: GLOTRDRAFT_31405, GLOTRDRAFT_81608.
5. Acetyl-CoA + Glyoxylate <=> (S)-Malate. (S)-Malate + CoA <=> Acetyl-CoA + H2O + Glyoxylate (R00472, EC 2.3.3.9). Catalysed by malate synthase: GLOTRDRAFT_137388.
6. (S)-Malate <=> Oxaloacetate. (S)-Malate + NAD+ <=> Oxaloacetate + NADH + H+ (R00342, EC 1.1.1.37). Catalysed by malate dehydrogenase: GLOTRDRAFT_114362, GLOTRDRAFT_138589.

## Reaction sequence 8
1. L-Aspartate <=> 4-Phospho-L-aspartate. ATP + L-Aspartate <=> ADP + 4-Phospho-L-aspartate (R00480, EC 2.7.2.4). Catalysed by aspartate kinase: GLOTRDRAFT_63341.
2. 4-Phospho-L-aspartate <=> L-Aspartate 4-semialdehyde. L-Aspartate 4-semialdehyde + Orthophosphate + NADP+ <=> 4-Phospho-L-aspartate + NADPH + H+ (R02291, EC 1.2.1.11). Catalysed by aspartate-semialdehyde dehydrogenase: GLOTRDRAFT_135900.
3. L-Aspartate 4-semialdehyde <=> L-Homoserine. L-Homoserine + NAD+ <=> L-Aspartate 4-semialdehyde + NADH + H+ (R01773, EC 1.1.1.3). Catalysed by homoserine dehydrogenase: GLOTRDRAFT_117701. Alternatively: L-Homoserine + NADP+ <=> L-Aspartate 4-semialdehyde + NADPH + H+ (R01775, EC 1.1.1.3). Catalysed by homoserine dehydrogenase: GLOTRDRAFT_117701.
4. L-Homoserine <=> O-Phospho-L-homoserine. ATP + L-Homoserine <=> ADP + O-Phospho-L-homoserine (R01771, EC 2.7.1.39). Catalysed by homoserine kinase: GLOTRDRAFT_113508.
5. O-Phospho-L-homoserine <=> L-Threonine. O-Phospho-L-homoserine + H2O <=> L-Threonine + Orthophosphate (R01466, EC 4.2.3.1). Catalysed by threonine synthase: GLOTRDRAFT_65450.

## Reaction sequence 9
1. 3-Methyl-2-oxobutanoic acid + Acetyl-CoA <=> alpha-Isopropylmalate. alpha-Isopropylmalate + CoA <=> Acetyl-CoA + 3-Methyl-2-oxobutanoic acid + H2O (R01213, EC 2.3.3.13). Catalysed by 2-isopropylmalate synthase: GLOTRDRAFT_56330.
2. alpha-Isopropylmalate <=> (2R,3S)-3-Isopropylmalate. alpha-Isopropylmalate <=> 2-Isopropylmaleate + H2O (R03968, EC 4.2.1.33). Catalysed by 3-isopropylmalate dehydratase: GLOTRDRAFT_136258. Then: (2R,3S)-3-Isopropylmalate <=> 2-Isopropylmaleate + H2O (R04001, EC 4.2.1.33). Catalysed by 3-isopropylmalate dehydratase: GLOTRDRAFT_136258.
3. (2R,3S)-3-Isopropylmalate => 4-Methyl-2-oxopentanoate. (2R,3S)-3-Isopropylmalate + NAD+ <=> (2S)-2-Isopropyl-3-oxosuccinate + NADH + H+ (R04426, EC 1.1.1.85). Catalysed by 3-isopropylmalate dehydrogenase: GLOTRDRAFT_54850. Then: 4-Methyl-2-oxopentanoate + CO2 <=> (2S)-2-Isopropyl-3-oxosuccinate (R01652). Non-enzymatic.

## Reaction sequence 10
1. Dimethylallyl diphosphate + Isopentenyl diphosphate <=> Geranyl diphosphate. Dimethylallyl diphosphate + Isopentenyl diphosphate <=> Diphosphate + Geranyl diphosphate (R01658, EC 2.5.1.1). Catalysed by farnesyl diphosphate synthase: GLOTRDRAFT_140186, GLOTRDRAFT_34218; geranylgeranyl diphosphate synthase, type III: GLOTRDRAFT_116269, GLOTRDRAFT_117487.
2. Geranyl diphosphate + Isopentenyl diphosphate <=> trans,trans-Farnesyl diphosphate. Geranyl diphosphate + Isopentenyl diphosphate <=> Diphosphate + trans,trans-Farnesyl diphosphate (R02003, EC 2.5.1.10). Catalysed by farnesyl diphosphate synthase: GLOTRDRAFT_140186, GLOTRDRAFT_34218; geranylgeranyl diphosphate synthase, type III: GLOTRDRAFT_116269, GLOTRDRAFT_117487.
3. trans,trans-Farnesyl diphosphate + Isopentenyl diphosphate <=> Geranylgeranyl diphosphate. trans,trans-Farnesyl diphosphate + Isopentenyl diphosphate <=> Diphosphate + Geranylgeranyl diphosphate (R02061, EC 2.5.1.29). Catalysed by geranylgeranyl diphosphate synthase, type III: GLOTRDRAFT_116269, GLOTRDRAFT_117487.

## Reaction sequence 11 (genes listed for only part of it)
1. D-Ribulose 1,5-bisphosphate <=> 2-Phosphoglycolate + 3-Phospho-D-glycerate. Reaction R03140. No gene is listed for this step.
2. 2-Phosphoglycolate <=> Glycolate. Reaction R01334. No gene is listed for this step.
3. Glycolate + Oxygen <=> Glyoxylate + Hydrogen peroxide. Reaction R00475. No gene is listed for this step.
4. Hydrogen peroxide <=> Oxygen. 2 Hydrogen peroxide <=> Oxygen + 2 H2O (R00009, EC 1.11.1.6). Catalysed by catalase: GLOTRDRAFT_107494, GLOTRDRAFT_44531, GLOTRDRAFT_65735, GLOTRDRAFT_69102.
5. From the product of step 3: Glyoxylate + L-Glutamate <=> 2-Oxoglutarate + Glycine. Glycine + 2-Oxoglutarate <=> Glyoxylate + L-Glutamate (R00372, EC 2.6.1.44). Catalysed by alanine-glyoxylate transaminase / serine-glyoxylate transaminase / serine-pyruvate transaminase: GLOTRDRAFT_59622.
Alternative to step 5: Glyoxylate => Glycine. L-Alanine + Glyoxylate <=> Pyruvate + Glycine (R00369, EC 2.6.1.44). Catalysed by alanine-glyoxylate transaminase / serine-glyoxylate transaminase / serine-pyruvate transaminase: GLOTRDRAFT_59622.
6. Glycine <=> L-Serine. 5,10-Methylenetetrahydrofolate + Glycine + H2O <=> Tetrahydrofolate + L-Serine (R00945, EC 2.1.2.1). Catalysed by glycine hydroxymethyltransferase: GLOTRDRAFT_78652.
7. L-Serine + Glyoxylate <=> Hydroxypyruvate + Glycine (R00588, EC 2.6.1.45). Catalysed by alanine-glyoxylate transaminase / serine-glyoxylate transaminase / serine-pyruvate transaminase: GLOTRDRAFT_59622.
8. Hydroxypyruvate <=> D-Glycerate. D-Glycerate + NAD+ <=> Hydroxypyruvate + NADH + H+ (R01388, EC 1.1.1.26, 1.1.1.81). Catalysed by glyoxylate reductase: GLOTRDRAFT_60918; glyoxylate/hydroxypyruvate reductase: GLOTRDRAFT_106988. Alternatively: D-Glycerate + NADP+ <=> Hydroxypyruvate + NADPH + H+ (R01392, EC 1.1.1.79, 1.1.1.81). Catalysed by glyoxylate/hydroxypyruvate reductase: GLOTRDRAFT_106988.
9. D-Glycerate <=> 3-Phospho-D-glycerate. ATP + D-Glycerate <=> ADP + 3-Phospho-D-glycerate (R01514, EC 2.7.1.31). Catalysed by D-glycerate 3-kinase: GLOTRDRAFT_111125.
10. From the product of step 7: Glycine <=> Ammonia. Glycine + Tetrahydrofolate + NAD+ <=> 5,10-Methylenetetrahydrofolate + Ammonia + CO2 + NADH + H+ (R01221, EC 1.4.1.27). Catalysed by glycine cleavage system P protein (glycine dehydrogenase): GLOTRDRAFT_10545; dihydrolipoyl dehydrogenase: GLOTRDRAFT_112127; glycine cleavage system T protein (aminomethyltransferase): GLOTRDRAFT_74758; glycine cleavage system H protein: GLOTRDRAFT_102501.

## Reaction sequence 12 (genes listed for only part of it)
1. GTP <=> 2,5-Diamino-6-(5-phospho-D-ribosylamino)pyrimidin-4(3H)-one. GTP + 4 H2O <=> Formate + 2,5-Diamino-6-(5-phospho-D-ribosylamino)pyrimidin-4(3H)-one + 2 Orthophosphate (R00425, EC 3.5.4.25). Catalysed by GTP cyclohydrolase II: GLOTRDRAFT_109550.
2. 2,5-Diamino-6-(5-phospho-D-ribosylamino)pyrimidin-4(3H)-one <=> 5-Amino-6-(5'-phosphoribosylamino)uracil. Reaction R03459. No gene is listed for this step.
3. 5-Amino-6-(5'-phosphoribosylamino)uracil <=> 5-Amino-6-(5'-phospho-D-ribitylamino)uracil. Reaction R03458. No gene is listed for this step.
4. 5-Amino-6-(5'-phospho-D-ribitylamino)uracil <=> 5-Amino-6-(1-D-ribitylamino)uracil. Reaction R07280. No gene is listed for this step.
5. New starting compound: D-Ribulose 5-phosphate <=> L-3,4-Dihydroxybutan-2-one 4-phosphate. D-Ribulose 5-phosphate <=> L-3,4-Dihydroxybutan-2-one 4-phosphate + Formate (R07281, EC 4.1.99.12). Catalysed by 3,4-dihydroxy 2-butanone 4-phosphate synthase: GLOTRDRAFT_39786.
6. 5-Amino-6-(1-D-ribitylamino)uracil + L-3,4-Dihydroxybutan-2-one 4-phosphate <=> 6,7-Dimethyl-8-(D-ribityl)lumazine. 5-Amino-6-(1-D-ribitylamino)uracil + L-3,4-Dihydroxybutan-2-one 4-phosphate <=> 6,7-Dimethyl-8-(D-ribityl)lumazine + 2 H2O + Orthophosphate (R04457, EC 2.5.1.78). Catalysed by 6,7-dimethyl-8-ribityllumazine synthase: GLOTRDRAFT_109956.
7. 6,7-Dimethyl-8-(D-ribityl)lumazine <=> Riboflavin. 2 6,7-Dimethyl-8-(D-ribityl)lumazine <=> Riboflavin + 5-Amino-6-(1-D-ribitylamino)uracil (R00066, EC 2.5.1.9). Catalysed by riboflavin synthase: GLOTRDRAFT_124202.
8. Riboflavin <=> FMN. ATP + Riboflavin <=> ADP + FMN (R00549, EC 2.7.1.26). Catalysed by riboflavin kinase: GLOTRDRAFT_109765.
9. FMN <=> FAD. ATP + FMN <=> Diphosphate + FAD (R00161, EC 2.7.7.2). Catalysed by FAD synthetase: GLOTRDRAFT_80947.

## Reaction sequence 13 (genes listed for only part of it)
1. Acetyl-CoA <=> Acetoacetyl-CoA. 2 Acetyl-CoA <=> CoA + Acetoacetyl-CoA (R00238, EC 2.3.1.16, 2.3.1.9). Catalysed by acetyl-CoA C-acetyltransferase: GLOTRDRAFT_70601; acetyl-CoA acyltransferase 1: GLOTRDRAFT_102492, GLOTRDRAFT_108985, GLOTRDRAFT_115882.
2. Acetoacetyl-CoA + Acetyl-CoA <=> (S)-3-Hydroxy-3-methylglutaryl-CoA. (S)-3-Hydroxy-3-methylglutaryl-CoA + CoA <=> Acetyl-CoA + H2O + Acetoacetyl-CoA (R01978, EC 2.3.3.10). Catalysed by hydroxymethylglutaryl-CoA synthase: GLOTRDRAFT_115590, GLOTRDRAFT_120834.
3. (S)-3-Hydroxy-3-methylglutaryl-CoA <=> (R)-Mevalonate. (R)-Mevalonate + CoA + 2 NADP+ <=> (S)-3-Hydroxy-3-methylglutaryl-CoA + 2 NADPH + 2 H+ (R02082, EC 1.1.1.34). Catalysed by hydroxymethylglutaryl-CoA reductase (NADPH): GLOTRDRAFT_78610.
4. (R)-Mevalonate <=> (R)-5-Phosphomevalonate. Reaction R02245. No gene is listed for this step.
5. (R)-5-Phosphomevalonate <=> (R)-5-Diphosphomevalonate. ATP + (R)-5-Phosphomevalonate <=> ADP + (R)-5-Diphosphomevalonate (R03245, EC 2.7.4.2). Catalysed by phosphomevalonate kinase: GLOTRDRAFT_115435.
6. (R)-5-Diphosphomevalonate <=> Isopentenyl diphosphate. ATP + (R)-5-Diphosphomevalonate <=> ADP + Orthophosphate + Isopentenyl diphosphate + CO2 (R01121, EC 4.1.1.33). Catalysed by diphosphomevalonate decarboxylase: GLOTRDRAFT_127445.
7. Isopentenyl diphosphate <=> Dimethylallyl diphosphate (R01123, EC 5.3.3.2). Catalysed by isopentenyl-diphosphate Delta-isomerase: GLOTRDRAFT_109065.

## Reaction sequence 14 (genes listed for only part of it)
1. L-Glutamyl-tRNA(Glu) <=> (S)-4-Amino-5-oxopentanoate. Reaction R04109. No gene is listed for this step.
2. (S)-4-Amino-5-oxopentanoate <=> 5-Aminolevulinate. Reaction R02272. No gene is listed for this step.
3. 5-Aminolevulinate <=> Porphobilinogen. Reaction R00036 (GLOTRDRAFT_58610), as in step 2 of reaction sequence 4.
4. Porphobilinogen <=> Hydroxymethylbilane. Reaction R00084 (GLOTRDRAFT_113630), as in step 3 of reaction sequence 4.
5. Hydroxymethylbilane <=> Uroporphyrinogen III. Reaction R03165 (GLOTRDRAFT_75831), as in step 4 of reaction sequence 4.
6. Uroporphyrinogen III <=> Precorrin 2. 2 S-Adenosyl-L-methionine + Uroporphyrinogen III <=> 2 S-Adenosyl-L-homocysteine + Precorrin 2 (R03194, EC 2.1.1.107). Catalysed by uroporphyrin-III C-methyltransferase: GLOTRDRAFT_112905.
7. Precorrin 2 <=> Sirohydrochlorin. Precorrin 2 + NAD+ <=> Sirohydrochlorin + NADH + H+ (R03947, EC 1.3.1.76). Catalysed by precorrin-2 dehydrogenase / sirohydrochlorin ferrochelatase: GLOTRDRAFT_76688.
8. Sirohydrochlorin <=> Siroheme. Siroheme + 2 H+ <=> Fe2+ + Sirohydrochlorin (R02864, EC 4.99.1.4). Catalysed by precorrin-2 dehydrogenase / sirohydrochlorin ferrochelatase: GLOTRDRAFT_76688.

## Reaction sequence 15
1. L-Valine <=> 3-Methyl-2-oxobutanoic acid. Reaction R01214 (GLOTRDRAFT_68954, GLOTRDRAFT_69668), as in step 5 of reaction sequence 2.
2. 3-Methyl-2-oxobutanoic acid <=> 2-Dehydropantoate. 5,10-Methylenetetrahydrofolate + 3-Methyl-2-oxobutanoic acid + H2O <=> Tetrahydrofolate + 2-Dehydropantoate (R01226, EC 2.1.2.11). Catalysed by 3-methyl-2-oxobutanoate hydroxymethyltransferase: GLOTRDRAFT_107551, GLOTRDRAFT_41762.
3. 2-Dehydropantoate <=> (R)-Pantoate. (R)-Pantoate + NADP+ <=> 2-Dehydropantoate + NADPH + H+ (R02472, EC 1.1.1.169). Catalysed by 2-dehydropantoate 2-reductase: GLOTRDRAFT_52575.
4. New starting compound: L-Aspartate <=> beta-Alanine. L-Aspartate <=> beta-Alanine + CO2 (R00489, EC 4.1.1.15). Catalysed by glutamate decarboxylase: GLOTRDRAFT_57482.
5. (R)-Pantoate + beta-Alanine <=> Pantothenate. ATP + (R)-Pantoate + beta-Alanine <=> AMP + Diphosphate + Pantothenate (R02473, EC 6.3.2.1). Catalysed by pantoate--beta-alanine ligase: GLOTRDRAFT_128222.

## Reaction sequence 16 (genes listed for only part of it)
1. Ammonia <=> L-Glutamine. ATP + L-Glutamate + Ammonia <=> ADP + Orthophosphate + L-Glutamine (R00253, EC 6.3.1.2). Catalysed by glutamine synthetase: GLOTRDRAFT_114139, GLOTRDRAFT_114745.
2. L-Glutamine <=> Carbamoyl phosphate. 2 ATP + L-Glutamine + HCO3- + H2O <=> 2 ADP + Orthophosphate + L-Glutamate + Carbamoyl phosphate (R00575, EC 6.3.5.5). Catalysed by carbamoyl-phosphate synthase large subunit: GLOTRDRAFT_76371; carbamoyl-phosphate synthase small subunit: GLOTRDRAFT_110530; carbamoyl-phosphate synthase / aspartate carbamoyltransferase: GLOTRDRAFT_63880.
3. Carbamoyl phosphate <=> L-Citrulline. Carbamoyl phosphate + L-Ornithine <=> Orthophosphate + L-Citrulline (R01398, EC 2.1.3.3). Catalysed by ornithine carbamoyltransferase: GLOTRDRAFT_140083.
4. L-Citrulline <=> N-(L-Arginino)succinate. ATP + L-Citrulline + L-Aspartate <=> AMP + Diphosphate + N-(L-Arginino)succinate (R01954, EC 6.3.4.5). Catalysed by argininosuccinate synthase: GLOTRDRAFT_110912.
5. N-(L-Arginino)succinate <=> L-Arginine. N-(L-Arginino)succinate <=> Fumarate + L-Arginine (R01086, EC 4.3.2.1). Catalysed by argininosuccinate lyase: GLOTRDRAFT_72390.
6. L-Arginine <=> CO2 + Ammonia. Reaction R13308. No gene is listed for this step.

## Reaction sequence 17 (genes listed for only part of it)
1. Chorismate <=> Prephenate (R01715, EC 5.4.99.5). Catalysed by chorismate mutase: GLOTRDRAFT_141627, GLOTRDRAFT_141646, GLOTRDRAFT_42764.
2. Prephenate <=> Phenylpyruvate. Reaction R01373. No gene is listed for this step.

This pathway is Biosynthesis of secondary metabolites - Gloeophyllum trabeum.
KEGG pathway gtr01110
Class: Pathway map
